LF82 (PaulineGHG/aucomana): tRNA charging
Organism: an organism or community that the file does not name
21 reactions and 27 genes.

1. alanyl-tRNA synthetase
   a tRNAAla + ATP + L-alanine → an L-alanyl-[tRNAAla] + diphosphate + AMP  (cytosol)
   Genes: LF82_0058

2. Arginyl-tRNA synthetase
   a tRNAArg + L-arginine + ATP → an L-arginyl-[tRNAArg] + diphosphate + AMP  (cytosol)
   Genes: LF82_0128

3. Asparaginyl-tRNA synthetase
   tRNAAsn + ATP + L-asparagine → an L-asparaginyl-[tRNAAsn] + diphosphate + AMP  (cytosol)
   Genes: LF82_0168

4. Aspartyl-tRNA synthetase
   ATP + tRNAasp + L-aspartate → an L-aspartyl-[tRNAasp] + diphosphate + AMP  (cytosol)
   Genes: LF82_0175

5. Cysteinyl-tRNA synthetase
   a tRNACys + ATP + L-cysteine → an L-cysteinyl-[tRNACys] + diphosphate + AMP  (cytosol)
   Genes: LF82_0423

6. glutamyl-tRNA synthetase
   ATP + a tRNAglu + L-glutamate → an L-glutamyl-[tRNAGlu] + diphosphate + AMP  (cytosol)
   Genes: (LF82_2473) or (LF82_0888) or (LF82_0856)

7. glutaminyl-tRNA synthetase
   a tRNAGln + ATP + L-glutamine → an L-glutaminyl-[tRNAGln] + diphosphate + AMP  (cytosol)
   Genes: LF82_0856

8. glycyl-tRNA synthetase
   a tRNAGly + glycine + ATP → a glycyl-[tRNAGly] + diphosphate + AMP  (cytosol)
   Genes: (LF82_0893) or (LF82_0892)

9. Histidyl-tRNA synthetase
   a tRNAHis + ATP + L-histidine → an L-histidyl-[tRNAHis] + diphosphate + AMP  (cytosol)
   Genes: LF82_1011

10. Isoleucyl-tRNA synthetase
   a tRNAIle + L-isoleucine + ATP → an L-isoleucyl-[tRNAIle] + diphosphate + AMP  (cytosol)
   Genes: (LF82_2269) or (LF82_1096)

11. Leucyl-tRNA synthetase
   a tRNALeu + ATP + L-leucine → an L-leucyl-[tRNALeu] + diphosphate + AMP  (cytosol)
   Genes: LF82_1186

12. Lysyl-tRNA synthetase
   L-lysine + ATP + a tRNALys → an L-lysyl-[tRNALys] + diphosphate + AMP  (cytosol)
   Genes: (LF82_1245) or (LF82_1693) or (LF82_1243)

13. Methionyl-tRNA synthetase
   elongator tRNAMet + ATP + L-methionine → an L-methionyl-[elongator tRNAMet] + diphosphate + AMP  (cytosol)
   Genes: (LF82_1322) or (LF82_3226)

14. Phenylalanyl-tRNA synthetase
   ATP + a tRNAPhe + L-phenylalanine → an L-phenylalanyl-[tRNAPhe] + diphosphate + AMP  (cytosol)
   Genes: (LF82_1639) or (LF82_1638)

15. Prolyl-tRNA synthetase
   a tRNAPro + L-proline + ATP → an L-prolyl-[tRNAPro] + diphosphate + AMP  (cytosol)
   Genes: LF82_1734

16. Methionyl-tRNA synthetase
   initiator tRNAMet + L-methionine + ATP → an L-methionyl-[initiator tRNAMet] + diphosphate + AMP  (cytosol)
   Genes: (LF82_1322) or (LF82_3226)

17. Seryl-tRNA synthetase, also charges selenocysteinyl-tRNA with serine
   a tRNAser + L-serine + ATP → an L-seryl-[tRNAser] + diphosphate + AMP  (cytosol)
   Genes: LF82_2118

18. Threonyl-tRNA synthetase
   a tRNAThr + L-threonine + ATP → an L-threonyl-[tRNAThr] + AMP + diphosphate  (cytosol)
   Genes: LF82_2262

19. Tryptophanyl-tRNA synthetase
   a tRNATrp + ATP + L-tryptophan → AMP + diphosphate + an L-tryptophanyl-[tRNATrp]  (cytosol)
   Genes: LF82_2316

20. Tyrosyl-tRNA synthetase
   a tRNATyr + L-tyrosine + ATP → an L-tyrosyl-[tRNATyr] + diphosphate + AMP  (cytosol)
   Genes: (LF82_2342) or (LF82_3226)

21. Valyl-tRNA synthetase
   a tRNAVal + L-valine + ATP → an L-valyl-[tRNAVal] + diphosphate + AMP  (cytosol)
   Genes: LF82_2407